Pathway: Porphyrin metabolism - Chlamydia psittaci 84/55
KEGG pathway cpsb00860
Organism: Chlamydia psittaci 84/55 (Prokaryotes > Bacteria > Chlamydiota > Chlamydia)
Derived from the reference map by orthology, which does not show that the pathway is active here.
Class: Metabolism > Metabolism of cofactors and vitamins

Heme biosynthesis, plants and bacteria, glutamate => heme (module M00121, complete in this genome)
1) L-Glutamate => L-Glutamyl-tRNA(Glu). tRNA(Glu) + L-Glutamate + ATP <=> L-Glutamyl-tRNA(Glu) + Diphosphate + AMP (R05578, EC 6.1.1.17). Catalysed by glutamyl-tRNA synthetase: gltX (B595_0212).
2) L-Glutamyl-tRNA(Glu) => (S)-4-Amino-5-oxopentanoate. L-Glutamyl-tRNA(Glu) + NADPH + H+ <=> (S)-4-Amino-5-oxopentanoate + tRNA(Glu) + NADP+ (R04109, EC 1.2.1.70). Catalysed by glutamyl-tRNA reductase: B595_0036.
3) (S)-4-Amino-5-oxopentanoate => 5-Aminolevulinate. 5-Aminolevulinate <=> (S)-4-Amino-5-oxopentanoate (R02272, EC 5.4.3.8). Catalysed by glutamate-1-semialdehyde 2,1-aminomutase: B595_0732.
4) 5-Aminolevulinate => Porphobilinogen. 2 5-Aminolevulinate <=> Porphobilinogen + 2 H2O (R00036, EC 4.2.1.24). Catalysed by porphobilinogen synthase: hemB (B595_0001).
5) Porphobilinogen => Hydroxymethylbilane. 4 Porphobilinogen + H2O <=> Hydroxymethylbilane + 4 Ammonia (R00084, EC 2.5.1.61). Catalysed by hydroxymethylbilane synthase: B595_0393.
6) Hydroxymethylbilane => Uroporphyrinogen III. Hydroxymethylbilane <=> Uroporphyrinogen III + H2O (R03165, EC 4.2.1.75). Catalysed by uroporphyrinogen-III synthase: B595_0258.
7) Uroporphyrinogen III => Coproporphyrinogen III. Uroporphyrinogen III <=> Coproporphyrinogen III + 4 CO2 (R03197, EC 4.1.1.37). Catalysed by uroporphyrinogen decarboxylase: B595_1002.
8) Coproporphyrinogen III => Protoporphyrinogen IX. Coproporphyrinogen III + 2 S-Adenosyl-L-methionine <=> Protoporphyrinogen IX + 2 CO2 + 2 L-Methionine + 2 5'-Deoxyadenosine (R06895, EC 1.3.98.3). Catalysed by oxygen-independent coproporphyrinogen III oxidase: hemN (B595_1003).
9) Protoporphyrinogen IX => Protoporphyrin. Protoporphyrinogen IX + 3 Oxygen <=> Protoporphyrin + 3 Hydrogen peroxide (R03222, EC 1.3.3.4). Catalysed by protoporphyrinogen/coproporphyrinogen III oxidase: hemG (B595_1004).
10) Protoporphyrin => Heme. Protoporphyrin + Fe2+ <=> Heme + 2 H+ (R00310, EC 4.98.1.1). Catalysed by protoporphyrin/coproporphyrin ferrochelatase: B595_0157.

Heme biosynthesis, bacteria, glutamyl-tRNA => coproporphyrin III => heme (module M00926, partly present)
1) L-Glutamyl-tRNA(Glu) => (S)-4-Amino-5-oxopentanoate. Reaction R04109 (B595_0036), as in step 2 of module M00121.
2) (S)-4-Amino-5-oxopentanoate => 5-Aminolevulinate. Reaction R02272 (B595_0732), as in step 3 of module M00121.
3) 5-Aminolevulinate => Porphobilinogen. Reaction R00036 (hemB), as in step 4 of module M00121.
4) Porphobilinogen => Hydroxymethylbilane. Reaction R00084 (B595_0393), as in step 5 of module M00121.
5) Hydroxymethylbilane => Uroporphyrinogen III. Reaction R03165 (B595_0258), as in step 6 of module M00121.
6) Uroporphyrinogen III => Coproporphyrinogen III. Reaction R03197 (B595_1002), as in step 7 of module M00121.
7) Coproporphyrinogen III => Coproporphyrin III. Coproporphyrinogen III + 3 Oxygen <=> Coproporphyrin III + 3 Hydrogen peroxide (R04178, EC 1.3.3.15). Catalysed by protoporphyrinogen/coproporphyrinogen III oxidase: hemG.
8) Coproporphyrin III => Fe-coproporphyrin III. Fe-coproporphyrin III + 2 H+ <=> Coproporphyrin III + Fe2+ (R11329, EC 4.99.1.9). Catalysed by protoporphyrin/coproporphyrin ferrochelatase: B595_0157.
9) Fe-coproporphyrin III => Heme. Reaction R11522. No gene is listed for this step.

Further reactions
  Uroporphyrinogen I => Coproporphyrinogen I. Uroporphyrinogen I <=> Coproporphyrinogen I + 4 CO2 (R04972, EC 4.1.1.37). Catalysed by uroporphyrinogen decarboxylase: B595_1002.

Modules complete in this genome
  Heme biosynthesis, plants and bacteria, glutamate => heme (M00121)
